Metabolic pathways - Campylobacter coli RM5611 (part 5 of 5)
KEGG pathway ccoi01100
Organism: Campylobacter coli RM5611 (Prokaryotes > Bacteria > Campylobacterota > Campylobacter)
Genes are placed on KEGG's reference pathway by orthology. The organism may not use every step.

[Further reactions]
Dimethylallyl diphosphate <=> tRNA containing 6-isopentenyladenosine. Dimethylallyl diphosphate + tRNA adenine <=> Diphosphate + tRNA containing 6-isopentenyladenosine (R01122, EC 2.5.1.75). Catalysed by tRNA dimethylallyltransferase: YSU_08060.
D-Fructose 1-phosphate <=> Glycerone phosphate. D-Fructose 1-phosphate <=> Glycerone phosphate + D-Glyceraldehyde (R02568, EC 4.1.2.13). Catalysed by fructose-bisphosphate aldolase, class II: YSU_02610.
CTP <=> CMP. CTP + H2O <=> CMP + Diphosphate (R00515, EC 3.6.1.-). Catalysed by nucleoside triphosphate pyrophosphatase: YSU_06315.
CMP <=> Cytidine. CMP + H2O <=> Cytidine + Orthophosphate (R00511, EC 3.1.3.5). Catalysed by 5'/3'-nucleotidase: YSU_07425.
dCTP <=> dUTP. dCTP + H2O <=> dUTP + Ammonia (R02325, EC 3.5.4.13). Catalysed by dCTP deaminase: YSU_02425.
dUDP <=> dUMP. ATP + dUMP <=> ADP + dUDP (R02098, EC 2.7.4.9). Catalysed by dTMP kinase: YSU_05230.
L-Serine <=> D-Serine (R00589, EC 5.1.1.10). Catalysed by amino-acid racemase: YSU_00415.
L-Serine <=> Dehydroalanine. L-Serine <=> Dehydroalanine + H2O (R00590, EC 4.3.1.17). Catalysed by L-serine dehydratase: YSU_00695.
L-Serine <=> 5,10-Methylenetetrahydromethanopterin. L-Serine + 5,6,7,8-Tetrahydromethanopterin <=> 5,10-Methylenetetrahydromethanopterin + Glycine + H2O (R09099, EC 2.1.2.1). Catalysed by glycine hydroxymethyltransferase: YSU_06875.
Uroporphyrinogen I <=> Coproporphyrinogen I. Uroporphyrinogen I <=> Coproporphyrinogen I + 4 CO2 (R04972, EC 4.1.1.37). Catalysed by uroporphyrinogen decarboxylase: YSU_02725.
Hydroxyproline <=> L-1-Pyrroline-3-hydroxy-5-carboxylate. Hydroxyproline + NAD+ <=> L-1-Pyrroline-3-hydroxy-5-carboxylate + NADH + H+ (R03291, EC 1.5.1.2). Catalysed by pyrroline-5-carboxylate reductase: YSU_03640.
Hydroxyproline <=> L-1-Pyrroline-3-hydroxy-5-carboxylate. Hydroxyproline + NADP+ <=> L-1-Pyrroline-3-hydroxy-5-carboxylate + NADPH + H+ (R03293, EC 1.5.1.2). Catalysed by pyrroline-5-carboxylate reductase: YSU_03640.
alpha-D-Ribose 1-phosphate <=> D-Ribose 5-phosphate (R01057, EC 5.4.2.2). Catalysed by phosphomannomutase / phosphoglucomutase: YSU_01865.
UMP <=> UTP. UTP + H2O <=> UMP + Diphosphate (R00662, EC 3.6.1.-). Catalysed by nucleoside triphosphate pyrophosphatase: YSU_06315.
UMP <=> Uridine. UMP + H2O <=> Uridine + Orthophosphate (R00963, EC 3.1.3.5). Catalysed by 5'/3'-nucleotidase: YSU_07425.
UMP <=> Uracil. UMP + Diphosphate <=> Uracil + 5-Phospho-alpha-D-ribose 1-diphosphate (R00966, EC 2.4.2.9). Catalysed by uracil phosphoribosyltransferase: YSU_02455.
Thiamin diphosphate <=> Thiamin triphosphate. Thiamin diphosphate + ADP <=> Thiamin triphosphate + AMP (R11319, EC 2.7.4.3). Catalysed by adenylate kinase: YSU_05760.
Inositol 1-phosphate <=> myo-Inositol. Inositol 1-phosphate + H2O <=> myo-Inositol + Orthophosphate (R01185, EC 3.1.3.25). Catalysed by myo-inositol-1(or 4)-monophosphatase: YSU_08255.
2-Polyprenyl-6-methoxy-1,4-benzoquinone <=> 2-Polyprenyl-3-methyl-6-methoxy-1,4-benzoquinone. 2-Polyprenyl-6-methoxy-1,4-benzoquinone + S-Adenosyl-L-methionine <=> 2-Polyprenyl-3-methyl-6-methoxy-1,4-benzoquinone + S-Adenosyl-L-homocysteine (R08774). Catalysed by demethylmenaquinone methyltransferase / 2-methoxy-6-polyprenyl-1,4-benzoquinol methylase: YSU_07270.
Links Ubiquinol and Ubiquinone. 2 Ubiquinol + Oxygen + 4 H+ <=> 2 Ubiquinone + 2 H2O + 4 H+ (R11325, EC 7.1.1.7). Catalysed by cytochrome bd ubiquinol oxidase subunit I: YSU_00390; cytochrome bd ubiquinol oxidase subunit II: YSU_00395.
Carboxynorspermidine <=> Norspermidine. Carboxynorspermidine <=> Norspermidine + CO2 (R09082, EC 4.1.1.96). Catalysed by carboxynorspermidine decarboxylase: YSU_01330.
meso-2,6-Diaminoheptanedioate <=> UDP-N-acetylmuramoyl-L-alanyl-gamma-D-glutamyl-meso-2,6-diaminopimelate. ATP + UDP-N-acetylmuramoyl-L-alanyl-D-glutamate + meso-2,6-Diaminoheptanedioate <=> ADP + Orthophosphate + UDP-N-acetylmuramoyl-L-alanyl-gamma-D-glutamyl-meso-2,6-diaminopimelate (R02788, EC 6.3.2.13). Catalysed by UDP-N-acetylmuramoyl-L-alanyl-D-glutamate--2,6-diaminopimelate ligase: YSU_00580.
UDP-N-acetylmuramoyl-L-alanyl-gamma-D-glutamyl-meso-2,6-diaminopimelate <=> UDP-N-acetylmuramoyl-L-alanyl-D-glutamyl-6-carboxy-L-lysyl-D-alanyl-D-alanine. ATP + UDP-N-acetylmuramoyl-L-alanyl-gamma-D-glutamyl-meso-2,6-diaminopimelate + D-Alanyl-D-alanine <=> ADP + Orthophosphate + UDP-N-acetylmuramoyl-L-alanyl-D-glutamyl-6-carboxy-L-lysyl-D-alanyl-D-alanine (R04617, EC 6.3.2.10). Catalysed by UDP-N-acetylmuramoyl-tripeptide--D-alanyl-D-alanine ligase: YSU_05080.
UDP-N-acetylmuramoyl-L-alanyl-D-glutamyl-6-carboxy-L-lysyl-D-alanyl-D-alanine <=> Undecaprenyl-diphospho-N-acetylmuramoyl-L-alanyl-D-glutamyl-meso-2,6-diaminopimeloyl-D-alanyl-D-alanine. UDP-N-acetylmuramoyl-L-alanyl-D-glutamyl-6-carboxy-L-lysyl-D-alanyl-D-alanine + di-trans,poly-cis-Undecaprenyl phosphate <=> UMP + Undecaprenyl-diphospho-N-acetylmuramoyl-L-alanyl-D-glutamyl-meso-2,6-diaminopimeloyl-D-alanyl-D-alanine (R05630, EC 2.7.8.13). Catalysed by phospho-N-acetylmuramoyl-pentapeptide-transferase: YSU_06705.
Undecaprenyl-diphospho-N-acetylmuramoyl-L-alanyl-D-glutamyl-meso-2,6-diaminopimeloyl-D-alanyl-D-alanine <=> Undecaprenyl-diphospho-N-acetylmuramoyl-(N-acetylglucosamine)-L-alanyl-D-glutamyl-meso-2,6-diaminopimeloyl-D-alanyl-D-alanine. Undecaprenyl-diphospho-N-acetylmuramoyl-L-alanyl-D-glutamyl-meso-2,6-diaminopimeloyl-D-alanyl-D-alanine + UDP-N-acetyl-alpha-D-glucosamine <=> Undecaprenyl-diphospho-N-acetylmuramoyl-(N-acetylglucosamine)-L-alanyl-D-glutamyl-meso-2,6-diaminopimeloyl-D-alanyl-D-alanine + UDP (R05032, EC 2.4.1.227). Catalysed by UDP-N-acetylglucosamine--N-acetylmuramyl-(pentapeptide) pyrophosphoryl-undecaprenol N-acetylglucosamine transferase: YSU_03855.
5-Dehydro-4-deoxy-D-glucarate <=> 2-Hydroxy-3-oxopropanoate. 5-Dehydro-4-deoxy-D-glucarate <=> Pyruvate + 2-Hydroxy-3-oxopropanoate (R02754, EC 4.1.2.20). Catalysed by 2-dehydro-3-deoxyglucarate aldolase: YSU_01775.
3-Indoleacetonitrile <=> Indole-3-acetate. 3-Indoleacetonitrile + 2 H2O <=> Indole-3-acetate + Ammonia (R03093, EC 3.5.5.1). Catalysed by nitrilase: YSU_03745.
3-Hydroxyanthranilate <=> Cinnavalininate. 2 3-Hydroxyanthranilate + 4 Oxygen <=> Cinnavalininate + 2 Superoxide + 2 Hydrogen peroxide + 2 H+ (R02670, EC 1.11.1.6). Catalysed by catalase: YSU_01960.
Nicotinate D-ribonucleotide <=> Nicotinate. Nicotinate D-ribonucleotide + Diphosphate + ADP + Orthophosphate <=> Nicotinate + 5-Phospho-alpha-D-ribose 1-diphosphate + ATP + H2O + H+ (R01724, EC 6.3.4.21). Catalysed by nicotinate phosphoribosyltransferase: YSU_07765.
Nicotinate D-ribonucleotide <=> Nicotinate D-ribonucleoside. Nicotinate D-ribonucleotide + H2O <=> Nicotinate D-ribonucleoside + Orthophosphate (R03346, EC 3.1.3.5). Catalysed by 5'/3'-nucleotidase: YSU_07425.
NAD+ <=> NADP+. ATP + NAD+ <=> ADP + NADP+ (R00104, EC 2.7.1.23). Catalysed by NAD+ kinase: pnk (YSU_05750).
NAD+ <=> Nicotinamide. NAD+ + Histone N6-acetyl-L-lysine + H2O <=> Nicotinamide + Histone-L-lysine + O-Acetyl-ADP-ribose + H+ (R10633, EC 2.3.1.286). Catalysed by NAD-dependent protein deacetylase/lipoamidase: YSU_03795.
NAD+ <=> Nicotinamide. NAD+ + Protein N6-acetyl-L-lysine + H2O <=> Nicotinamide + Protein lysine + O-Acetyl-ADP-ribose + H+ (R10634, EC 2.3.1.286). Catalysed by NAD-dependent protein deacetylase/lipoamidase: YSU_03795.
dGDP <=> dGTP. dGTP + Pyruvate <=> dGDP + Phosphoenolpyruvate (R01858, EC 2.7.1.40). Catalysed by pyruvate kinase: YSU_06925.
dGDP <=> dGMP. ATP + dGMP <=> ADP + dGDP (R02090, EC 2.7.4.8). Catalysed by guanylate kinase: YSU_03135.
L-Alanine <=> D-Alanine (R00401, EC 5.1.1.1). Catalysed by alanine racemase: YSU_04340.
Formate <=> CO2. Formate + NAD+ <=> H+ + CO2 + NADH (R00519, EC 1.17.1.9). Catalysed by formate dehydrogenase major subunit: YSU_01345, YSU_01350; formate dehydrogenase iron-sulfur subunit: YSU_01355; formate dehydrogenase subunit gamma: YSU_01360.
L-Arginine <=> D-Arginine (R00567, EC 5.1.1.10). Catalysed by amino-acid racemase: YSU_00415.
Indole <=> L-Tryptophan. L-Serine + Indole <=> L-Tryptophan + H2O (R00674, EC 4.2.1.20). Catalysed by tryptophan synthase alpha chain: YSU_07135; tryptophan synthase beta chain: YSU_07140.
O-Phospho-L-serine <=> L-Cysteine. O-Phospho-L-serine + Hydrogen sulfide <=> L-Cysteine + Orthophosphate (R07274, EC 2.5.1.47). Catalysed by cysteine synthase: YSU_04310.
Thiamine <=> 5-(2-Hydroxyethyl)-4-methylthiazole + 4-Amino-5-hydroxymethyl-2-methylpyrimidine. Thiamine + H2O <=> 4-Amino-5-hydroxymethyl-2-methylpyrimidine + 5-(2-Hydroxyethyl)-4-methylthiazole + H+ (R02133, EC 3.5.99.2). Catalysed by thiaminase (transcriptional activator TenA): YSU_06685.
4-Amino-5-aminomethyl-2-methylpyrimidine <=> 4-Amino-5-hydroxymethyl-2-methylpyrimidine. 4-Amino-5-aminomethyl-2-methylpyrimidine + H2O <=> 4-Amino-5-hydroxymethyl-2-methylpyrimidine + Ammonia (R09993, EC 3.5.99.2). Catalysed by thiaminase (transcriptional activator TenA): YSU_06685.
dTTP <=> dTMP. dTTP + H2O <=> dTMP + Diphosphate (R11323, EC 3.6.1.-). Catalysed by nucleoside triphosphate pyrophosphatase: YSU_06315.
Thymidine <=> dTMP. dTMP + H2O <=> Thymidine + Orthophosphate (R01569, EC 3.1.3.5). Catalysed by 5'/3'-nucleotidase: YSU_07425.
7,8-Diaminononanoate <=> 8-Amino-7-(carboxyamino)nonanoate. 7,8-Diaminononanoate + CO2 <=> 8-Amino-7-(carboxyamino)nonanoate (R12933, EC 6.3.3.3). Catalysed by dethiobiotin synthetase: YSU_07350.
Biotin <=> Biotinyl-5'-AMP. ATP + Biotin <=> Diphosphate + Biotinyl-5'-AMP (R01074, EC 6.3.4.15). Catalysed by BirA family transcriptional regulator, biotin operon repressor / biotin---[acetyl-CoA-carboxylase] ligase: YSU_08405.
Biotinyl-5'-AMP <=> Holo-[carboxylase]. Biotinyl-5'-AMP + Apo-[carboxylase] <=> AMP + Holo-[carboxylase] (R05145, EC 6.3.4.15). Catalysed by BirA family transcriptional regulator, biotin operon repressor / biotin---[acetyl-CoA-carboxylase] ligase: YSU_08405.
HCO3- <=> CO2. HCO3- + H+ <=> CO2 + H2O (R10092, EC 4.2.1.1). Catalysed by carbonic anhydrase: YSU_07730.
Reduced FMN <=> Prenylated FMNH2. Dimethylallyl phosphate + Reduced FMN <=> Prenylated FMNH2 + Orthophosphate (R11225, EC 2.5.1.129). Catalysed by flavin prenyltransferase: YSU_05220.
Molybdoenzyme molybdenum cofactor <=> Guanylyl molybdenum cofactor. Molybdoenzyme molybdenum cofactor + GTP <=> Guanylyl molybdenum cofactor + Diphosphate (R11581, EC 2.7.7.77). Catalysed by molybdenum cofactor guanylyltransferase: YSU_02140.
5-Oxoproline <=> L-Glutamate. ATP + 5-Oxoproline + 2 H2O <=> ADP + Orthophosphate + L-Glutamate (R00251, EC 3.5.2.9). Catalysed by 5-oxoprolinase (ATP-hydrolysing) subunit A: YSU_01220.
Propanoate <=> Propanoyl-CoA. ATP + Propanoate + CoA <=> AMP + Diphosphate + Propanoyl-CoA (R00925, EC 6.2.1.1, 6.2.1.17). Catalysed by acetyl-CoA synthetase: YSU_01240; propionyl-CoA synthetase: YSU_07555.
Propanoate <=> Propanoyl phosphate. ATP + Propanoate <=> ADP + Propanoyl phosphate (R01353, EC 2.7.2.1). Catalysed by acetate kinase: YSU_05550.
myo-Inositol 4-phosphate <=> myo-Inositol. myo-Inositol 4-phosphate + H2O <=> myo-Inositol + Orthophosphate (R01186, EC 3.1.3.25). Catalysed by myo-inositol-1(or 4)-monophosphatase: YSU_08255.
Agmatine <=> N-Carbamoylputrescine. Agmatine + H2O <=> N-Carbamoylputrescine + Ammonia (R01416, EC 3.5.3.12). Catalysed by agmatine deiminase: YSU_04640.
N-Carbamoylputrescine <=> Putrescine. N-Carbamoylputrescine + H2O <=> Putrescine + CO2 + Ammonia (R01152, EC 3.5.1.53). Catalysed by N-carbamoylputrescine amidase: YSU_04630.
Carboxyspermidine <=> Spermidine. Carboxyspermidine <=> Spermidine + CO2 (R09081, EC 4.1.1.96). Catalysed by carboxynorspermidine decarboxylase: YSU_01330.
Agmatine <=> N1-[(S)-3-amino-3-carboxypropyl]agmatine. N1-[(S)-3-amino-3-carboxypropyl]agmatine + NADP+ + H2O <=> Agmatine + L-Aspartate 4-semialdehyde + NADPH + H+ (R13291, EC 1.5.1.55). Catalysed by carboxyaminopropylagmatine dehydrogenase: YSU_08025.
N1-[(S)-3-amino-3-carboxypropyl]agmatine <=> N1-(3-Aminopropyl)agmatine. N1-[(S)-3-amino-3-carboxypropyl]agmatine <=> N1-(3-Aminopropyl)agmatine + CO2 (R13284, EC 4.1.1.127). Catalysed by carboxyaminopropylagmatine decarboxylase: YSU_01330.
L-Glutamate 5-semialdehyde <=> L-Glutamate. L-Glutamate 5-semialdehyde + NAD+ + H2O <=> L-Glutamate + NADH + H+ (R00245, EC 1.2.1.88). Catalysed by RHH-type transcriptional regulator, proline utilization regulon repressor / proline dehydrogenase / delta 1-pyrroline-5-carboxylate dehydrogenase: YSU_01400.
3'-Phosphoadenylyl sulfate <=> Adenylyl sulfate. 3'-Phosphoadenylyl sulfate + H2O <=> Adenylyl sulfate + Orthophosphate (R00508, EC 3.1.3.7). Catalysed by 3'(2'), 5'-bisphosphate nucleotidase: YSU_08515.
sn-Glycerol 3-phosphate <=> Glycerone phosphate. sn-Glycerol 3-phosphate + NAD+ <=> Glycerone phosphate + NADH + H+ (R00842, EC 1.1.1.94). Catalysed by glycerol-3-phosphate dehydrogenase (NAD(P)+): YSU_03040.
sn-Glycerol 3-phosphate <=> Glycerone phosphate. sn-Glycerol 3-phosphate + NADP+ <=> Glycerone phosphate + NADPH + H+ (R00844, EC 1.1.1.94). Catalysed by glycerol-3-phosphate dehydrogenase (NAD(P)+): YSU_03040.
sn-Glycerol 3-phosphate <=> 1-Acyl-sn-glycerol 3-phosphate. Acyl phosphate + sn-Glycerol 3-phosphate <=> 1-Acyl-sn-glycerol 3-phosphate + Orthophosphate (R12241, EC 2.3.1.275). Catalysed by acyl phosphate:glycerol-3-phosphate acyltransferase: YSU_07095.
1-Organyl-2-lyso-sn-glycero-3-phosphocholine <=> 1-Radyl-2-acyl-sn-glycero-3-phosphocholine. 1-Radyl-2-acyl-sn-glycero-3-phosphocholine + H2O <=> 1-Organyl-2-lyso-sn-glycero-3-phosphocholine + Carboxylate (R07387, EC 3.1.1.4). Catalysed by phospholipase A1/A2: YSU_02135.
1,2-Diacyl-sn-glycerol <=> Phosphatidate. ATP + 1,2-Diacyl-sn-glycerol <=> ADP + Phosphatidate (R02240, EC 2.7.1.107). Catalysed by diacylglycerol kinase (ATP): YSU_07650.
1-Aminocyclopropane-1-carboxylate <=> 2-Oxobutanoate. 1-Aminocyclopropane-1-carboxylate + H2O <=> 2-Oxobutanoate + Ammonia (R00997, EC 3.5.99.7). Catalysed by 1-aminocyclopropane-1-carboxylate deaminase: YSU_02625.
CDP-diacylglycerol <=> Phosphatidylglycerophosphate. CDP-diacylglycerol + sn-Glycerol 3-phosphate <=> CMP + Phosphatidylglycerophosphate (R01801, EC 2.7.8.5). Catalysed by CDP-diacylglycerol---glycerol-3-phosphate 3-phosphatidyltransferase: YSU_03695.
Phosphatidylglycerophosphate <=> Phosphatidylglycerol. Phosphatidylglycerophosphate + H2O <=> Phosphatidylglycerol + Orthophosphate (R02029, EC 3.1.3.27). Catalysed by phosphatidylglycerophosphatase A: YSU_00805.
D-Glucose 6-phosphate <=> D-Fructose 6-phosphate (R00771, EC 5.3.1.9). Catalysed by glucose-6-phosphate isomerase: YSU_01250.
Cys-Gly <=> Glycine + L-Cysteine. Cys-Gly + H2O <=> L-Cysteine + Glycine (R00899, EC 3.4.11.1, 3.4.13.-). Catalysed by leucyl aminopeptidase: YSU_04230; dipeptidase D: YSU_04155.
R-S-Cysteinylglycine <=> S-Substituted L-cysteine. R-S-Cysteinylglycine + H2O <=> S-Substituted L-cysteine + Glycine (R04951, EC 3.4.11.1, 3.4.13.-). Catalysed by leucyl aminopeptidase: YSU_04230; dipeptidase D: YSU_04155.
Nitroalkane <=> Nitrite. Ethylnitronate + Oxygen + Reduced FMN <=> Acetaldehyde + Nitrite + FMN + H2O (R00025, EC 1.13.12.16). Catalysed by nitronate monooxygenase: YSU_05995.
L-Asparagine <=> L-Aspartate. L-Asparagine + H2O <=> L-Aspartate + Ammonia (R00485, EC 3.5.1.1). Catalysed by L-asparaginase: ansB (YSU_00155).
Nitrile <=> Ammonia. Nitrile + 2 H2O <=> Carboxylate + Ammonia (R00540, EC 3.5.5.1). Catalysed by nitrilase: YSU_03745.
ITP <=> IMP. ITP + H2O <=> IMP + Diphosphate (R00720, EC 3.6.1.66). Catalysed by XTP/dITP diphosphohydrolase: YSU_02020.
ITP <=> IDP. ATP + IDP <=> ADP + ITP (R00722, EC 2.7.4.6). Catalysed by nucleoside-diphosphate kinase: ndk.
Ethanol <=> Acetaldehyde. Ethanol + NADP+ <=> Acetaldehyde + NADPH + H+ (R00746, EC 1.1.1.2). Catalysed by alcohol dehydrogenase (NADP+): YSU_01175.
O-Acetyl-L-homoserine <=> L-Homocysteine. O-Acetyl-L-homoserine + Hydrogen sulfide <=> L-Homocysteine + Acetate (R01287, EC 2.5.1.49). Catalysed by O-acetylhomoserine (thiol)-lyase: YSU_08775.
Acyl-[acyl-carrier protein] <=> trans-2,3-Dehydroacyl-[acyl-carrier protein]. Acyl-[acyl-carrier protein] + NADP+ <=> trans-2,3-Dehydroacyl-[acyl-carrier protein] + NADPH + H+ (R01404, EC 1.3.1.10). Catalysed by enoyl-[acyl-carrier protein] reductase I: YSU_01905.
Deoxycytidine <=> dCMP. dCMP + H2O <=> Deoxycytidine + Orthophosphate (R01664, EC 3.1.3.5). Catalysed by 5'/3'-nucleotidase: YSU_07425.
(R)-S-Lactoylglutathione <=> (R)-Lactate. (R)-S-Lactoylglutathione + H2O <=> Glutathione + (R)-Lactate (R01736, EC 3.1.2.6). Catalysed by hydroxyacylglutathione hydrolase: YSU_05010.
O-Acetyl-L-homoserine <=> L-Homoserine. Acetyl-CoA + L-Homoserine <=> CoA + O-Acetyl-L-homoserine (R01776, EC 2.3.1.31). Catalysed by homoserine O-succinyltransferase/O-acetyltransferase: YSU_08760.
O-Acetyl-L-homoserine <=> L-Homocysteine. O-Acetyl-L-homoserine + Thiosulfate + Thioredoxin + H+ <=> L-Homocysteine + Sulfite + Thioredoxin disulfide + Acetate (R02026). Catalysed by O-acetylhomoserine (thiol)-lyase: YSU_08775.
(S)-Lactaldehyde <=> (S)-Lactate. (S)-Lactaldehyde + NAD+ + H2O <=> (S)-Lactate + NADH + H+ (R01446, EC 1.2.1.22). Catalysed by lactaldehyde dehydrogenase / glycolaldehyde dehydrogenase: YSU_06405.
Arachidonate <=> Phosphatidylcholine. Phosphatidylcholine + H2O <=> 1-Acyl-sn-glycero-3-phosphocholine + Arachidonate (R01317, EC 3.1.1.4). Catalysed by phospholipase A1/A2: YSU_02135.
Nicotinamide-beta-riboside <=> Nicotinamide D-ribonucleotide. Nicotinamide D-ribonucleotide + H2O <=> Nicotinamide-beta-riboside + Orthophosphate (R02323, EC 3.1.3.5). Catalysed by 5'/3'-nucleotidase: YSU_07425.
Nicotinamide D-ribonucleotide <=> NAD+. ATP + Nicotinamide D-ribonucleotide <=> Diphosphate + NAD+ (R00137, EC 2.7.7.18). Catalysed by nicotinate-nucleotide adenylyltransferase: YSU_01885.
Nicotinamide D-ribonucleotide <=> Nicotinate D-ribonucleotide. Nicotinamide D-ribonucleotide + H2O <=> Nicotinate D-ribonucleotide + Ammonia (R02322, EC 3.5.1.42). Catalysed by nicotinamide-nucleotide amidase: YSU_03715.
Deoxyuridine <=> dUMP. dUMP + H2O <=> Deoxyuridine + Orthophosphate (R02102, EC 3.1.3.5). Catalysed by 5'/3'-nucleotidase: YSU_07425.
beta-D-Fructose 6-phosphate <=> alpha-D-Glucose 6-phosphate. alpha-D-Glucose 6-phosphate <=> beta-D-Fructose 6-phosphate (R02740, EC 5.3.1.9). Catalysed by glucose-6-phosphate isomerase: YSU_01250.
3-Oxoacyl-[acyl-carrier protein] <=> (3R)-3-Hydroxyacyl-[acyl-carrier protein]. (3R)-3-Hydroxyacyl-[acyl-carrier protein] + NADP+ <=> 3-Oxoacyl-[acyl-carrier protein] + NADPH + H+ (R02767, EC 1.1.1.100). Catalysed by 3-oxoacyl-[acyl-carrier protein] reductase: YSU_06695.
(3R)-3-Hydroxyacyl-[acyl-carrier protein] <=> trans-2,3-Dehydroacyl-[acyl-carrier protein]. (3R)-3-Hydroxyacyl-[acyl-carrier protein] <=> trans-2,3-Dehydroacyl-[acyl-carrier protein] + H2O (R10208, EC 4.2.1.59). Catalysed by 3-hydroxyacyl-[acyl-carrier-protein] dehydratase: YSU_07585.
UDP-N-acetylmuramoyl-L-alanine <=> UDP-N-acetylmuramoyl-L-alanyl-D-glutamate. ATP + UDP-N-acetylmuramoyl-L-alanine + D-Glutamate <=> ADP + Orthophosphate + UDP-N-acetylmuramoyl-L-alanyl-D-glutamate (R02783, EC 6.3.2.9). Catalysed by UDP-N-acetylmuramoylalanine--D-glutamate ligase: murD (YSU_06710).
UDP-N-acetylmuramoyl-L-alanyl-gamma-D-glutamyl-L-lysine <=> UDPMurNAc(oyl-L-Ala-D-gamma-Glu-L-Lys-D-Ala-D-Ala). ATP + UDP-N-acetylmuramoyl-L-alanyl-gamma-D-glutamyl-L-lysine + D-Alanyl-D-alanine <=> ADP + Orthophosphate + UDPMurNAc(oyl-L-Ala-D-gamma-Glu-L-Lys-D-Ala-D-Ala) (R04573, EC 6.3.2.10). Catalysed by UDP-N-acetylmuramoyl-tripeptide--D-alanyl-D-alanine ligase: YSU_05080.
UDPMurNAc(oyl-L-Ala-D-gamma-Glu-L-Lys-D-Ala-D-Ala) <=> MurAc(oyl-L-Ala-D-gamma-Glu-L-Lys-D-Ala-D-Ala)-diphospho-undecaprenol. UDPMurNAc(oyl-L-Ala-D-gamma-Glu-L-Lys-D-Ala-D-Ala) + di-trans,poly-cis-Undecaprenyl phosphate <=> UMP + MurAc(oyl-L-Ala-D-gamma-Glu-L-Lys-D-Ala-D-Ala)-diphospho-undecaprenol (R05629, EC 2.7.8.13). Catalysed by phospho-N-acetylmuramoyl-pentapeptide-transferase: YSU_06705.
MurAc(oyl-L-Ala-D-gamma-Glu-L-Lys-D-Ala-D-Ala)-diphospho-undecaprenol <=> Undecaprenyl-diphospho-N-acetylmuramoyl-(N-acetylglucosamine)-L-alanyl-gamma-D-glutamyl-L-lysyl-D-alanyl-D-alanine. MurAc(oyl-L-Ala-D-gamma-Glu-L-Lys-D-Ala-D-Ala)-diphospho-undecaprenol + UDP-N-acetyl-alpha-D-glucosamine <=> Undecaprenyl-diphospho-N-acetylmuramoyl-(N-acetylglucosamine)-L-alanyl-gamma-D-glutamyl-L-lysyl-D-alanyl-D-alanine + UDP (R05662, EC 2.4.1.227). Catalysed by UDP-N-acetylglucosamine--N-acetylmuramyl-(pentapeptide) pyrophosphoryl-undecaprenol N-acetylglucosamine transferase: YSU_03855.
XTP <=> Xanthosine 5'-phosphate. XTP + H2O <=> Xanthosine 5'-phosphate + Diphosphate (R02720, EC 3.6.1.66). Catalysed by XTP/dITP diphosphohydrolase: YSU_02020.
Pantetheine <=> Pantetheine 4'-phosphate. ATP + Pantetheine <=> ADP + Pantetheine 4'-phosphate (R02971, EC 2.7.1.33). Catalysed by type III pantothenate kinase: YSU_06915.
3-Mercaptolactate <=> Mercaptopyruvate. 3-Mercaptolactate + NAD+ <=> Mercaptopyruvate + NADH + H+ (R03104, EC 1.1.1.27). Catalysed by L-lactate dehydrogenase: YSU_03175.
UDP-N-acetylmuramoyl-L-alanine <=> UDP-N-acetylmuramate. ATP + UDP-N-acetylmuramate + L-Alanine <=> ADP + Orthophosphate + UDP-N-acetylmuramoyl-L-alanine (R03193, EC 6.3.2.8). Catalysed by UDP-N-acetylmuramate--alanine ligase: YSU_03775.
3'-AMP <=> Adenosine. 3'-AMP + H2O <=> Adenosine + Orthophosphate (R01562, EC 3.1.3.6). Catalysed by 5'/3'-nucleotidase: YSU_07425.
3'-UMP <=> Uridine. 3'-UMP + H2O <=> Uridine + Orthophosphate (R01877, EC 3.1.3.6). Catalysed by 5'/3'-nucleotidase: YSU_07425.
Carbamate <=> Carbamoyl phosphate. ATP + Carbamate <=> ADP + Carbamoyl phosphate (R01395, EC 6.3.5.5). Catalysed by carbamoyl-phosphate synthase small subunit: YSU_01445.
D-Allose 6-phosphate <=> D-Allulose 6-phosphate (R09030, EC 5.3.1.6). Catalysed by ribose 5-phosphate isomerase B: YSU_04245.
Hydrogen selenide <=> Selenophosphoric acid. ATP + Hydrogen selenide + H2O <=> AMP + Selenophosphoric acid + Orthophosphate (R03595, EC 2.7.9.3). Catalysed by selenide, water dikinase: YSU_01395.
Selenophosphoric acid <=> L-Selenocysteinyl-tRNA(Sec). L-Seryl-tRNA(Sec) + Selenophosphoric acid <=> L-Selenocysteinyl-tRNA(Sec) + Orthophosphate (R08219, EC 2.9.1.1). Catalysed by L-seryl-tRNA(Ser) seleniumtransferase: YSU_01990.
Linoleate <=> Phosphatidylcholine. Phosphatidylcholine + H2O <=> 1-Acyl-sn-glycero-3-phosphocholine + Linoleate (R07064, EC 3.1.1.4). Catalysed by phospholipase A1/A2: YSU_02135.
Glutaminyl-tRNA <=> L-Glutamyl-tRNA(Gln). Glutaminyl-tRNA + L-Glutamate + Orthophosphate + ADP <=> L-Glutamyl-tRNA(Gln) + L-Glutamine + ATP + H2O (R03905, EC 6.3.5.7). Catalysed by aspartyl-tRNA(Asn)/glutamyl-tRNA(Gln) amidotransferase subunit A: gatA (YSU_03730); aspartyl-tRNA(Asn)/glutamyl-tRNA(Gln) amidotransferase subunit B: YSU_03035; aspartyl-tRNA(Asn)/glutamyl-tRNA(Gln) amidotransferase subunit C: YSU_06895.
3'-CMP <=> Cytidine. 3'-CMP + H2O <=> Cytidine + Orthophosphate (R02370, EC 3.1.3.6). Catalysed by 5'/3'-nucleotidase: YSU_07425.
L-Selenocystathionine <=> Selenohomocysteine. L-Selenocystathionine + H2O <=> Selenohomocysteine + Ammonia + Pyruvate (R04941, EC 4.4.1.13). Catalysed by cysteine-S-conjugate beta-lyase: YSU_01935.
Selenohomocysteine <=> L-Selenomethionine. Selenohomocysteine + 5-Methyltetrahydropteroyltri-L-glutamate <=> L-Selenomethionine + Tetrahydropteroyltri-L-glutamate (R09365, EC 2.1.1.14). Catalysed by 5-methyltetrahydropteroyltriglutamate--homocysteine methyltransferase: YSU_03015.
L-Selenomethionine <=> Selenomethionyl-tRNA(Met). ATP + L-Selenomethionine + tRNA(Met) <=> AMP + Diphosphate + Selenomethionyl-tRNA(Met) (R04773, EC 6.1.1.10). Catalysed by methionyl-tRNA synthetase: YSU_04855.
Guanosine 3'-phosphate <=> Guanosine. Guanosine 3'-phosphate + H2O <=> Guanosine + Orthophosphate (R02148, EC 3.1.3.6). Catalysed by 5'/3'-nucleotidase: YSU_07425.
1-(1-Alkenyl)-sn-glycero-3-phosphoethanolamine <=> O-1-Alk-1-enyl-2-acyl-sn-glycero-3-phosphoethanolamine. O-1-Alk-1-enyl-2-acyl-sn-glycero-3-phosphoethanolamine + H2O <=> 1-(1-Alkenyl)-sn-glycero-3-phosphoethanolamine + Carboxylate (R07379, EC 3.1.1.4). Catalysed by phospholipase A1/A2: YSU_02135.
L-Allothreonine <=> L-2-Amino-3-oxobutanoic acid. L-Allothreonine + NADP+ <=> L-2-Amino-3-oxobutanoic acid + NADPH + H+ (R10851, EC 1.1.1.381). Catalysed by 3-hydroxy acid dehydrogenase / malonic semialdehyde reductase: YSU_04880.
(S)-2-Aminobutanoate <=> 2-Oxobutanoate. (S)-2-Aminobutanoate + 2-Oxoglutarate <=> 2-Oxobutanoate + L-Glutamate (R10991, EC 2.6.1.42). Catalysed by branched-chain amino acid aminotransferase: YSU_07605.
H. pylori KDO2-lipid IVA <=> Stearoyl-KDO2-lipid IVA. Octadecanoyl-[acyl-carrier protein] + H. pylori KDO2-lipid IVA <=> Stearoyl-KDO2-lipid IVA + Acyl-carrier protein (R12193, EC 2.3.1.-). Catalysed by Kdo2-lipid IVA lauroyltransferase/acyltransferase: YSU_03335.
Acyl-[acyl-carrier protein] <=> Acyl phosphate. Acyl-[acyl-carrier protein] + Orthophosphate <=> Acyl phosphate + Acyl-carrier protein (R12240, EC 2.3.1.274). Catalysed by phosphate acyltransferase: YSU_07235.
beta-L-Fucopyranose <=> L-Fucono-1,5-lactone. beta-L-Fucopyranose + NADP+ <=> L-Fucono-1,5-lactone + NADPH + H+ (R13105, EC 1.1.1.435). Catalysed by L-fucose dehydrogenase: YSU_06425.
2-Dehydro-3-deoxy-L-fuconate <=> (S)-Lactaldehyde. 2-Dehydro-3-deoxy-L-fuconate <=> Pyruvate + (S)-Lactaldehyde (R13181, EC 4.1.2.64). Catalysed by 2-dehydro-3-deoxy-L-fuconate aldolase: YSU_06445.
Acyl-[acyl-carrier protein] + Malonyl-[acyl-carrier protein] <=> 3-Oxoacyl-[acyl-carrier protein] + CO2 + Acyl-carrier protein (R02768, EC 2.3.1.179). Catalysed by 3-oxoacyl-[acyl-carrier-protein] synthase II: YSU_06675.

[Other genes on the map]
YSU_01465: cytochrome oxidase subunit I [K00404; EC 7.1.1.9]
YSU_01470: peptidase S13 [K00405]
YSU_01480: cytochrome CBB3 [K00406]
YSU_01475: cytochrome B561 [K00407]
YSU_03090: ubiquinol cytochrome C oxidoreductase [K00411; EC 7.1.1.8]
YSU_03095: ubiquinol cytochrome C oxidoreductase [K00412]
YSU_03100: cytochrome C [K00413]
YSU_03000: F0F1 ATP synthase subunit A [K02108]
YSU_08385: F0F1 ATP synthase subunit B [K02109]
YSU_08390: F0F1 ATP synthase subunit B' [K02109]
YSU_04195: F0F1 ATP synthase subunit C [K02110]
YSU_08375: F0F1 ATP synthase subunit alpha [K02111; EC 7.1.2.2, 7.2.2.1]
YSU_08365: F0F1 ATP synthase subunit beta [K02112; EC 7.1.2.2, 7.2.2.1]
YSU_08360: F0F1 ATP synthase subunit epsilon [K02114]
YSU_08370: F0F1 ATP synthase subunit gamma [K02115]
YSU_03340: glycosyl transferase family 1 [K02841; EC 2.4.99.23]
YSU_03255: ADP-heptose--LPS heptosyltransferase [K02843; EC 2.4.99.24]
YSU_06240: penicillin-binding protein [K03587; EC 3.4.16.4]
YSU_06310: penicillin-binding protein [K05366; EC 2.4.99.28, 3.4.16.4]
YSU_07825: penicillin-binding protein 1C [K05367; EC 2.4.99.28]
YSU_05695: penicillin-binding protein 2 [K05515; EC 3.4.16.4]
YSU_02850: cytochrome C553 [K08738]
YSU_03230: cytochrome C [K08738]

[Modules complete in this genome]
Valine/isoleucine biosynthesis, pyruvate => valine / 2-oxobutanoate => isoleucine (M00019)
Serine biosynthesis, glycerate-3P => serine (M00020)
Cysteine biosynthesis, serine => cysteine (M00021)
Shikimate pathway, phosphoenolpyruvate + erythrose-4P => chorismate (M00022)
Tryptophan biosynthesis, chorismate => tryptophan (M00023)
Histidine biosynthesis, PRPP => histidine (M00026)
Adenine ribonucleotide biosynthesis, IMP => ADP,ATP (M00049)
Guanine ribonucleotide biosynthesis, IMP => GDP,GTP (M00050)
Pyrimidine ribonucleotide biosynthesis, UMP => UDP/UTP,CDP/CTP (M00052)
Cytochrome c oxidase, cbb3-type (M00156)
Deoxyribonucleotide biosynthesis, ADP/GDP/CDP/UDP => dATP/dGTP/dCTP/dUTP (M00053)
CMP-KDO biosynthesis, ribulose-5P => CMP-KDO (M00063)
ADP-LDmanHep biosynthesis, sedoheptulose-7P => ADP-LDmanHep (M00064)
NADH:quinone oxidoreductase, prokaryotes (M00144)
Citrate cycle, first carbon oxidation, oxaloacetate => 2-oxoglutarate (M00010)
Glycolysis, core module involving three-carbon compounds (M00002)
Gluconeogenesis, oxaloacetate => fructose-6P (M00003)
PRPP biosynthesis, ribose-5P => PRPP (M00005)
Pentose phosphate pathway, non-oxidative phase, fructose-6P => ribose-5P (M00007)
Proline biosynthesis, glutamate => proline (M00015)
Lysine biosynthesis, succinyl-DAP pathway, aspartate => lysine (M00016)
Threonine biosynthesis, aspartate => homoserine => threonine (M00018)
Coenzyme A biosynthesis, pantothenate => CoA (M00120)
Heme biosynthesis, plants and bacteria, glutamate => heme (M00121)
Biotin biosynthesis, pimeloyl-ACP/CoA => biotin (M00123)
Cytochrome bc1 complex respiratory unit (M00151)
Dissimilatory nitrate reduction, nitrate => ammonia (M00530)
Isoleucine biosynthesis, threonine => 2-oxobutanoate => isoleucine (M00570)
Pimeloyl-ACP biosynthesis, BioC-BioH pathway, malonyl-ACP => pimeloyl-ACP (M00572)
Phosphate acetyltransferase-acetate kinase pathway, acetyl-CoA => acetate (M00579)
Leucine biosynthesis, 2-oxoisovalerate => 2-oxoisocaproate (M00432)
Fatty acid biosynthesis, initiation (M00082)
Fatty acid biosynthesis, elongation (M00083)
Pyruvate oxidation, pyruvate => acetyl-CoA (M00307)
Arginine biosynthesis, ornithine => arginine (M00844)
Molybdenum cofactor biosynthesis, GTP => molybdenum cofactor (M00880)
Menaquinone biosynthesis, modified futalosine pathway (M00931)
Proline degradation, proline => glutamate (M00970)
UDP-GlcNAc biosynthesis, prokaryotes, Fru-6P => UDP-GlcNAc (M00909)
UDP-MurNAc biosynthesis, Fru-6P => UDP-MurNAc (M00995)
PreQ1 biosynthesis, GTP => 7-Aminomethyl-7-deazaguanine (M00988)
CMP-Pse5Ac7Ac biosynthesis, UDP-GlcNAc => CMP-Pse5Ac7Ac (M01007)
UDP-BacNAc4NAc biosynthesis, UDP-GlcNAc => UDP-BacNAc4NAc (M01010)
CMP-Leg5Ac7Ac biosynthesis, UDP-BacNAc4NAc => CMP-Leg5Ac7Ac (M01011)

[Related pathways]
Glycolysis / Gluconeogenesis; Citrate cycle (TCA cycle); Pentose phosphate pathway; Pentose and glucuronate interconversions; Fructose and mannose metabolism; Galactose metabolism; Ascorbate and aldarate metabolism; Fatty acid biosynthesis; Secondary bile acid biosynthesis; Ubiquinone and other terpenoid-quinone biosynthesis; Oxidative phosphorylation; Arginine biosynthesis; Purine metabolism; Pyrimidine metabolism; Alanine, aspartate and glutamate metabolism; Glycine, serine and threonine metabolism; Monobactam biosynthesis; Cysteine and methionine metabolism; Valine, leucine and isoleucine degradation; Valine, leucine and isoleucine biosynthesis; Lysine biosynthesis; Arginine and proline metabolism; Carbapenem biosynthesis; Histidine metabolism; Tyrosine metabolism; Phenylalanine metabolism; Tryptophan metabolism; Phenylalanine, tyrosine and tryptophan biosynthesis; Novobiocin biosynthesis; beta-Alanine metabolism; Taurine and hypotaurine metabolism; Selenocompound metabolism; Cyanoamino acid metabolism; D-Amino acid metabolism; Glutathione metabolism; Starch and sucrose metabolism; Amino sugar and nucleotide sugar metabolism; Streptomycin biosynthesis; Polyketide sugar unit biosynthesis; Acarbose and validamycin biosynthesis; Lipopolysaccharide biosynthesis; O-Antigen nucleotide sugar biosynthesis; Exopolysaccharide biosynthesis; Peptidoglycan biosynthesis; Teichoic acid biosynthesis; Glycerolipid metabolism; Inositol phosphate metabolism; Glycerophospholipid metabolism; Ether lipid metabolism; alpha-Linolenic acid metabolism; Pyruvate metabolism; Aminobenzoate degradation; Glyoxylate and dicarboxylate metabolism; Propanoate metabolism; Butanoate metabolism; C5-Branched dibasic acid metabolism; One carbon pool by folate; Methane metabolism; Carbon fixation by Calvin cycle; Other carbon fixation pathways; Thiamine metabolism; Riboflavin metabolism; Vitamin B6 metabolism; Nicotinate and nicotinamide metabolism; Pantothenate and CoA biosynthesis; Biotin metabolism; Folate biosynthesis; Porphyrin metabolism; Terpenoid backbone biosynthesis; Nitrogen metabolism; Sulfur metabolism; Biosynthesis of various plant secondary metabolites
